AGORA2 Bifidobacterium breve DSM 20213: Glycine, serine, alanine, and threonine metabolism
Organism: Bifidobacterium breve DSM 20213
16 reactions and 19 genes.

1. aspartate kinase, irreversible (ASPKi)
   L-aspartate + ATP => 4-Phospho-L-aspartate + ADP  (cytosol)
   Genes: 518634.7.201.peg or 518634.7.202.peg

2. aspartate-semialdehyde dehydrogenase (ASAD), EC 1.2.1.11
   L-Aspartate 4-semialdehyde + NADP+ + phosphate <=> 4-Phospho-L-aspartate + H+ + NADPH  (cytosol)
   Genes: 518634.7.203_2.peg

3. choline dehydrogenase (CHOLD), EC 1.1.1.-, 1.1.1.1
   Choline + NAD+ => betaine aldehyde + H+ + NADH  (cytosol)
   Genes: adhE [BBBR_RS08370] or BBBR_RS08405 [WP_003829871.1] or BBBR_RS06150 [WP_019727473.1]

4. glycine cleavage complex (GCCb), EC 2.1.2.10
   S-Aminomethyldihydrolipoylprotein + 5,6,7,8-Tetrahydrofolate => Dihydrolipolprotein + 5,10-Methylenetetrahydrofolate + Ammonium  (cytosol)
   Genes: unknown gene and gcvH [BBBR_RS02075]

5. glycine-cleavage complex (GCCc), EC 1.8.1.4
   Dihydrolipolprotein + NAD+ => H+ + Lipoylprotein + NADH  (cytosol)
   Genes: BBBR_RS03115 [WP_003828769.1] or (gcvH [BBBR_RS02075] and unknown genes and gcvH [BBBR_RS02075] and unknown gene)

6. homoserine dehydrogenase (NADH) (HSDx), EC 1.1.1.3
   L-homoserine + NAD+ <=> L-Aspartate 4-semialdehyde + H+ + NADH  (cytosol)
   Genes: 518634.7.1303.peg

7. homoserine dehydrogenase (NADPH) (HSDy), EC 1.1.1.3
   L-homoserine + NADP+ <=> L-Aspartate 4-semialdehyde + H+ + NADPH  (cytosol)
   Genes: 518634.7.1303.peg

8. homoserine kinase (HSK), EC 2.7.1.39
   ATP + L-homoserine => ADP + H+ + O-phosphonato-L-homoserine(2-)  (cytosol)
   Genes: 518634.7.1304_6.peg

9. Threonine Synthase (THRS), EC 4.2.3.1
   H2O + O-phosphonato-L-homoserine(2-) => phosphate + L-threonine  (cytosol)
   Genes: 518634.7.740.peg

10. Threonine aldolase (THRAi)
   L-threonine => Acetaldehyde + Glycine  (cytosol)
   Genes: 518634.7.605.peg

11. L-Threonine Deaminase (THRD_L), EC 4.3.1.19
   L-threonine => 2-Oxobutanoate + Ammonium  (cytosol)
   Genes: 518634.7.2_2.peg

12. O-carbamoyl-L-serine ammonia-lyase (decarboxylating; pyruvate-forming) (OCSERAL)
   H2O + H+ + O-Carbamoyl-L-serine <=> CO2 + 2 Ammonium + Pyruvate  (cytosol)
   Genes: BBBR_RS03420 [WP_015438654.1]

13. 3-Phospho-D-glycerateNAD+ 2-oxidoreductase (PGCDr), EC 1.1.1.95
   3-Phospho-D-glycerate + NAD+ <=> 3-phosphonatooxypyruvate(3-) + H+ + NADH  (cytosol)
   Genes: 518634.7.1678.peg or 518634.7.1738.peg

14. Phosphoserine Transaminase (PSERT), EC 2.6.1.52
   3-phosphonatooxypyruvate(3-) + L-glutamate => 2-Oxoglutarate + O-Phospho-L-serine  (cytosol)
   Genes: 518634.7.1492_2.peg

15. Phosphoserine Phosphatase (L-Serine) (PSP_L), EC 3.1.3.3
   H2O + O-Phospho-L-serine => phosphate + L-serine  (cytosol)
   Genes: 518634.7.1615_4.peg

16. L-Serine hydro-lyase (adding homocysteine) (CYSTS2)
   Hydrogen sulfide + L-serine => L-cysteine + H2O  (cytosol)
   Genes: BBBR_RS02360 [WP_003828510.1] or BBBR_RS02360

Genes: 518634.7.203_2.peg, 518634.7.201.peg, 518634.7.202.peg, adhE, BBBR_RS08405, BBBR_RS06150, BBBR_RS02360, gcvH, BBBR_RS03115, 518634.7.1303.peg, 518634.7.1304_6.peg, BBBR_RS03420, 518634.7.1678.peg, 518634.7.1738.peg, 518634.7.1492_2.peg, 518634.7.1615_4.peg, 518634.7.605.peg, 518634.7.2_2.peg, 518634.7.740.peg